heme b biosynthesis I (aerobic) in an organism or community that the file does not name
Subsystem of 4_gapfilling_aucome (AuReMe/MeneVal), a genome-scale metabolic model of an organism or community that the file does not name. It holds 4 reactions and 8 genes.

1. Ferrochelatase
   2 H+ + protoheme <-> Fe2+ + protoporphyrin IX  (cytosol)
   Genes: c0595

2. Uroporphyrinogen decarboxylase
   uroporphyrinogen-III + 4 H+ -> coproporphyrinogen III + 4 CO2  (cytosol)
   Genes: c4954

3. Coproporphyrinogen III oxidase, aerobic
   coproporphyrinogen III + 2 H+ + dioxygen -> 2 CO2 + 2 H2O + protoporphyrinogen IX  (cytosol)
   Genes: (c2970) or (c4314) or (c4816) or (c3541)

4. Protoporphyrinogen oxidase
   3 dioxygen + protoporphyrinogen IX -> protoporphyrin IX + 3 hydrogen peroxide  (cytosol)
   Genes: (c4721) or (c4797)

Genes: c0595, c4721, c4797, c2970, c4314, c4816, c3541, c4954